Inositol phosphate metabolism in Enterococcus faecalis Fly1
Subsystem of AGORA2 Enterococcus faecalis Fly1, a genome-scale metabolic model of Enterococcus faecalis Fly1, version 2.01. It holds 5 reactions and 5 genes.

1. ATP:1D-Myo-Inositol-1, 3, 4, 6-Tetrakisphosphate 5-Phosphotransferase, EC 2.7.1.140
   ATP + myo-inositol 1,3,4,6-tetrakisphosphate(8-) => ADP + H+ + myo-inositol 1,3,4,5,6-pentakisphosphate(10-)  (cytosol)
   Genes: EFKG_RS07050 or EFKG_RS13705 or WP_002377209.1

2. Myo-Inositol 1-Phosphatase, EC 3.1.3.25
   H2O + 1D-myo-inositol 1-phosphate(2-) => myo-inositol + phosphate  (cytosol)
   Genes: EFKG_RS11535

3. Myo-Inositol 3-Phosphatase, EC 3.1.3.25
   H2O + 1D-myo-inositol 3-phosphate(2-) => myo-inositol + phosphate  (cytosol)
   Genes: EFKG_RS11535

4. Myo-Inositol 4-Phosphatase, EC 3.1.3.25
   H2O + 1D-myo-inositol 4-phosphate(2-) => myo-inositol + phosphate  (cytosol)
   Genes: EFKG_RS11535

5. ATP:1-phosphatidyl-1D-myo-inositol-4-phosphate 5-phosphotransferase
   ATP + 1-phosphatidyl-1D-myo-inositol 4-phosphate(3-) <=> ADP + H+ + phosphatidylinositol 4,5-bisphosphate  (cytosol)
   Genes: WP_002360319.1

Genes: EFKG_RS07050, EFKG_RS13705, WP_002377209.1, EFKG_RS11535, WP_002360319.1